Model Exported from COBRA Toolbox (emilpaulitz/PCM): MetaCyc:glycolysis I (from glucose 6-phosphate)
Organism: Arabidopsis thaliana
10 reactions and 62 genes.

1. 2-phospho-D-glycerate hydro-lyase (phosphoenolpyruvate-forming) (R00658), EC 4.2.1.11
   2-Phosphoglycerate <-> H2O, water + Phosphoenolpyruvate  (chloroplast)
   Genes: LOC107781796 or LOC107832416 or lcl_NW_015863651.1_prot_XP_016515746.1_28060 or lcl_NW_015907946.1_prot_XP_016458052.1_51719

2. D-Fructose-1,6-bisphosphate 1-phosphohydrolase (R00762), EC 3.1.3.11
   H2O, water + Fructose 1,6-bisphosphate -> Orthophosphate + 2 H+, proton + D-Fructose 6-phosphate  (chloroplast)
   Genes: LOC107784539 or LOC107784541 or LOC107784747 or LOC107792237 or LOC107815643 or LOC107819549 or lcl_NW_015811515.1_prot_XP_016496744.1_10934 or lcl_NW_015911433.1_prot_XP_016461409.1_54733 or lcl_NW_015920850.1_prot_XP_016469916.1_62416

3. ATP:D-fructose-6-phosphate 1-phosphotransferase (R00756), EC 2.7.1.11
   Adenosine 5-triphosphate + H+, proton + D-Fructose 6-phosphate -> Adenosine 5-diphosphate + Fructose 1,6-bisphosphate  (chloroplast)
   Genes: LOC107776410 or LOC107800470 or LOC107810931 or lcl_NW_015932684.1_prot_XP_016479126.1_70704

4. ATP:3-phospho-D-glycerate 1-phosphotransferase (R01512), EC 2.7.2.3
   Adenosine 5-triphosphate + 3-Phosphoglycerate <-> Adenosine 5-diphosphate + 3-Phospho-D-glyceroyl phosphate  (chloroplast)
   Genes: LOC107798205 or LOC107813429 or lcl_NW_015806048.1_prot_XP_016494189.1_8626 or lcl_NW_015820216.1_prot_XP_016500306.1_14147 or lcl_NW_015910306.1_prot_XP_016460362.1_53791 or lcl_NW_015915012.1_prot_XP_016464923.1_57919 or lcl_NW_015929347.1_prot_XP_016476661.1_68469 or lcl_NW_015929347.1_prot_XP_016476662.1_68468 or lcl_NW_015952925.1_prot_XP_016492345.1_82566

5. Pyr kinase (PyrK_h), EC 2.7.1.40
   Adenosine 5-diphosphate + Phosphoenolpyruvate + H+, proton -> Adenosine 5-triphosphate + Pyruvate  (chloroplast)
   Genes: ((lcl_NW_015832606.1_prot_XP_016504964.1_18350 or lcl_NW_015909863.1_prot_XP_016459971.1_53441) and (lcl_NW_015874192.1_prot_XP_016435402.1_31365 or lcl_NW_015903090.1_prot_XP_016453088.1_47233 or lcl_NW_015914646.1_prot_XP_016464606.1_57632)) or ((lcl_NW_015874192.1_prot_XP_016435402.1_31365 or lcl_NW_015903090.1_prot_XP_016453088.1_47233 or lcl_NW_015914646.1_prot_XP_016464606.1_57632) and (lcl_NW_015825970.1_prot_XP_016502515.1_16148 or lcl_NW_015909089.1_prot_XP_016459341.1_52879))

6. ATP:pyruvate,water phosphotransferase (R00199), EC 2.7.9.2
   H2O, water + Adenosine 5-triphosphate + Pyruvate -> Orthophosphate + Adenosine 5-monophosphate + Phosphoenolpyruvate + 2 H+, proton  (chloroplast)
   Genes: GRMZM2G412611_T01.CDS
   Note: Evidence and GPR from Uniprot or BRENDA

7. D-glyceraldehyde-3-phosphate:NAD+ oxidoreductase (phosphorylating) (R01061), EC 1.2.1.12, 1.2.1.59
   NAD+ + Orthophosphate + Glyceraldehyde 3-phosphate <-> NADH + H+, proton + 3-Phospho-D-glyceroyl phosphate  (chloroplast)
   Genes: lcl_NW_015848019.1_prot_XP_016510273.1_23128

8. D-fructose-1,6-bisphosphate D-glyceraldehyde-3-phosphate-lyase (glycerone-phosphate-forming) (R01068), EC 4.1.2.13
   Fructose 1,6-bisphosphate <-> 4 H+, proton + Dihydroxyacetone phosphate + Glyceraldehyde 3-phosphate  (chloroplast)
   Genes: LOC107759369 or LOC107771489 or LOC107791431 or LOC107797422 or LOC107807065 or LOC107823486 or LOC107824494 or LOC107829473 or lcl_NW_015800256.1_prot_XP_016468980.1_6120 or lcl_NW_015834458.1_prot_XP_016505617.1_18939 or lcl_NW_015837797.1_prot_XP_016506759.1_19955 or lcl_NW_015853993.1_prot_XP_016512409.1_25056 or lcl_NW_015866573.1_prot_XP_016432784.1_28995 or lcl_NW_015891546.1_prot_XP_016446340.1_41214 or lcl_NW_015910891.1_prot_XP_016460945.1_54317 or lcl_NW_015928153.1_prot_XP_016475807.1_67704 or lcl_NW_015943878.1_prot_XP_016486839.1_77636

9. D-glyceraldehyde-3-phosphate aldose-ketose-isomerase (R01015), EC 5.3.1.1
   Glyceraldehyde 3-phosphate <-> Dihydroxyacetone phosphate  (chloroplast)
   Genes: LOC107760622 or LOC107769721 or LOC107806500 or lcl_NW_015885035.1_prot_XP_016439038.1_34636 or lcl_NW_015942802.1_prot_XP_016486151.1_77016

10. alpha-D-Glucose 6-phosphate ketol-isomerase (R02740), EC 5.3.1.9
   alpha-D-Glucose 6-phosphate <-> D-Fructose 6-phosphate  (chloroplast)
   Genes: LOC107788918 or LOC107819267 or lcl_NW_015821684.1_prot_XP_016500850.1_14642 or lcl_NW_015916430.1_prot_XP_016466141.1_59027 or lcl_NW_015916430.1_prot_XP_016466143.1_59026

Genes: LOC107781796, LOC107832416, lcl_NW_015863651.1_prot_XP_016515746.1_28060, lcl_NW_015907946.1_prot_XP_016458052.1_51719, LOC107776410, LOC107800470, LOC107810931, lcl_NW_015932684.1_prot_XP_016479126.1_70704, LOC107784539, LOC107784541, LOC107784747, LOC107792237, LOC107815643, LOC107819549, lcl_NW_015811515.1_prot_XP_016496744.1_10934, lcl_NW_015911433.1_prot_XP_016461409.1_54733, lcl_NW_015920850.1_prot_XP_016469916.1_62416, LOC107760622, LOC107769721, LOC107806500, lcl_NW_015885035.1_prot_XP_016439038.1_34636, lcl_NW_015942802.1_prot_XP_016486151.1_77016, lcl_NW_015848019.1_prot_XP_016510273.1_23128, LOC107759369, LOC107771489, LOC107791431, LOC107797422, LOC107807065, LOC107823486, LOC107824494, LOC107829473, lcl_NW_015800256.1_prot_XP_016468980.1_6120, lcl_NW_015834458.1_prot_XP_016505617.1_18939, lcl_NW_015837797.1_prot_XP_016506759.1_19955, lcl_NW_015853993.1_prot_XP_016512409.1_25056, lcl_NW_015866573.1_prot_XP_016432784.1_28995, lcl_NW_015891546.1_prot_XP_016446340.1_41214, lcl_NW_015910891.1_prot_XP_016460945.1_54317, lcl_NW_015928153.1_prot_XP_016475807.1_67704, lcl_NW_015943878.1_prot_XP_016486839.1_77636, LOC107798205, LOC107813429, lcl_NW_015806048.1_prot_XP_016494189.1_8626, lcl_NW_015820216.1_prot_XP_016500306.1_14147, lcl_NW_015910306.1_prot_XP_016460362.1_53791, lcl_NW_015915012.1_prot_XP_016464923.1_57919, lcl_NW_015929347.1_prot_XP_016476661.1_68469, lcl_NW_015929347.1_prot_XP_016476662.1_68468, lcl_NW_015952925.1_prot_XP_016492345.1_82566, LOC107788918, LOC107819267, lcl_NW_015821684.1_prot_XP_016500850.1_14642, lcl_NW_015916430.1_prot_XP_016466141.1_59027, lcl_NW_015916430.1_prot_XP_016466143.1_59026, lcl_NW_015832606.1_prot_XP_016504964.1_18350, lcl_NW_015909863.1_prot_XP_016459971.1_53441, lcl_NW_015874192.1_prot_XP_016435402.1_31365, lcl_NW_015903090.1_prot_XP_016453088.1_47233, lcl_NW_015914646.1_prot_XP_016464606.1_57632, lcl_NW_015825970.1_prot_XP_016502515.1_16148, lcl_NW_015909089.1_prot_XP_016459341.1_52879, GRMZM2G412611_T01.CDS